Pathway: Metabolic pathways - Halocatena salina (part 6 of 6)
KEGG pathway haad01100
Organism: Halocatena salina (Prokaryotes > Archaea > Methanobacteriota > Halocatena)
Genes are placed on KEGG's reference pathway by orthology. The organism may not use every step.

[Further reactions]
Biotinyl-5'-AMP <=> Holo-[carboxylase]. Biotinyl-5'-AMP + Apo-[carboxylase] <=> AMP + Holo-[carboxylase] (R05145, EC 6.3.4.15). Catalysed by BirA family transcriptional regulator, biotin operon repressor / biotin---[acetyl-CoA-carboxylase] ligase: MW046_02325.
HCO3- <=> CO2. HCO3- + H+ <=> CO2 + H2O (R10092, EC 4.2.1.1). Catalysed by carbonic anhydrase: MW046_08430.
Starch <=> Dextrin. Starch <=> Dextrin + Maltose (R02112, EC 3.2.1.1). Catalysed by alpha-amylase: MW046_17300.
Maltodextrin <=> Maltose. Maltodextrin + H2O <=> Maltose (R11262, EC 3.2.1.1). Catalysed by alpha-amylase: MW046_17300.
S-Adenosyl-L-homocysteine <=> S-Inosyl-L-homocysteine. S-Adenosyl-L-homocysteine + H2O <=> S-Inosyl-L-homocysteine + Ammonia (R00193, EC 3.5.4.28). Catalysed by 5-methylthioadenosine/S-adenosylhomocysteine deaminase: MW046_08590.
4a-Hydroxytetrahydrobiopterin <=> Dihydrobiopterin. 4a-Hydroxytetrahydrobiopterin <=> Dihydrobiopterin + H2O (R04734, EC 4.2.1.96). Catalysed by 4a-hydroxytetrahydrobiopterin dehydratase: MW046_03315.
Naringenin 7-O-beta-D-glucoside <=> Naringin. Naringin + H2O <=> Naringenin 7-O-beta-D-glucoside + beta-L-Rhamnose (R13064, EC 3.2.1.40). Catalysed by alpha-L-rhamnosidase: MW046_14790, MW046_17640.
Naringenin <=> Naringenin 7-O-beta-D-glucoside. Naringenin 7-O-beta-D-glucoside + H2O <=> Naringenin + beta-D-Glucose (R13081, EC 3.2.1.21). Catalysed by beta-glucosidase: MW046_08680, MW046_14600.
L-2,4-Diaminobutanoate <=> 1,3-Diaminopropane. L-2,4-Diaminobutanoate <=> 1,3-Diaminopropane + CO2 (R07650, EC 4.1.1.86). Catalysed by L-2,4-diaminobutyrate decarboxylase: MW046_08495.
(S)-4-Hydroxymandelonitrile <=> Dhurrin. Dhurrin + H2O <=> (S)-4-Hydroxymandelonitrile + beta-D-Glucose (R10035, EC 3.2.1.21). Catalysed by beta-glucosidase: MW046_08680, MW046_14600.
Formaldehyde <=> Formate. Formaldehyde + NAD+ + H2O <=> Formate + NADH + H+ (R00604, EC 1.2.1.46). Catalysed by glutathione-independent formaldehyde dehydrogenase: MW046_17235.
Molybdoenzyme molybdenum cofactor <=> Guanylyl molybdenum cofactor. Molybdoenzyme molybdenum cofactor + GTP <=> Guanylyl molybdenum cofactor + Diphosphate (R11581, EC 2.7.7.77). Catalysed by molybdenum cofactor guanylyltransferase: MW046_06085.
Molybdoenzyme molybdenum cofactor <=> Cytidylyl molybdenum cofactor. Molybdoenzyme molybdenum cofactor + CTP <=> Cytidylyl molybdenum cofactor + Diphosphate (R11582, EC 2.7.7.76). Catalysed by molybdenum cofactor cytidylyltransferase: MW046_00505.
gamma-L-Glutamyl-L-cysteine <=> Bis-gamma-glutamylcystine. 2 gamma-L-Glutamyl-L-cysteine + NADP+ <=> Bis-gamma-glutamylcystine + NADPH + H+ (R02742, EC 1.8.1.13). Catalysed by bis-gamma-glutamylcystine reductase: MW046_09310.
Propanoate <=> Propanoyl-CoA. ATP + Propanoate + CoA <=> AMP + Diphosphate + Propanoyl-CoA (R00925, EC 6.2.1.1). Catalysed by acetyl-CoA synthetase: acs, MW046_06180, MW046_17885.
myo-Inositol 4-phosphate <=> myo-Inositol. myo-Inositol 4-phosphate + H2O <=> myo-Inositol + Orthophosphate (R01186, EC 3.1.3.25). Catalysed by myo-inositol-1(or 4)-monophosphatase: MW046_03600.
Glycerone <=> Glycerone phosphate. Phosphoenolpyruvate + Glycerone <=> Pyruvate + Glycerone phosphate (R01012, EC 2.7.1.121). Catalysed by phosphoenolpyruvate---glycerone phosphotransferase subunit DhaK: dhaK (MW046_15575); phosphoenolpyruvate---glycerone phosphotransferase subunit DhaL: dhaL (MW046_15580).
4-Aminobutyraldehyde <=> 4-Aminobutanoate. 4-Aminobutyraldehyde + NADP+ + H2O <=> 4-Aminobutanoate + NADPH + H+ (R01986, EC 1.2.1.3). Catalysed by aldehyde dehydrogenase (NAD+): MW046_09770, MW046_09775, MW046_10220, MW046_13800, MW046_15215, MW046_18255.
4-Aminobutyraldehyde <=> 4-Aminobutanoate. 4-Aminobutyraldehyde + NAD+ + H2O <=> 4-Aminobutanoate + NADH + H+ (R02549, EC 1.2.1.3). Catalysed by aldehyde dehydrogenase (NAD+): MW046_09770, MW046_09775, MW046_10220, MW046_13800, MW046_15215, MW046_18255.
3,4-Dihydroxymandelaldehyde <=> 3,4-Dihydroxyphenylethyleneglycol. 3,4-Dihydroxyphenylethyleneglycol + NAD+ <=> 3,4-Dihydroxymandelaldehyde + NADH + H+ (R04880, EC 1.1.1.1). Catalysed by alcohol dehydrogenase: MW046_08885; alcohol dehydrogenase, propanol-preferring: MW046_04620.
Creatinine <=> Creatine. Creatinine + H2O <=> Creatine (R01884, EC 3.5.2.10). Catalysed by creatinine amidohydrolase: MW046_12985, MW046_16105.
N-Methylhydantoin <=> N-Carbamoylsarcosine. ATP + N-Methylhydantoin + 2 H2O <=> ADP + Orthophosphate + N-Carbamoylsarcosine (R03187, EC 3.5.2.14). Catalysed by N-methylhydantoinase A: MW046_16720; N-methylhydantoinase B: MW046_16725.
Arabinan <=> L-Arabinose. Arabinan + H2O <=> Arabinan + L-Arabinose (R01762, EC 3.2.1.55). Catalysed by alpha-L-arabinofuranosidase: MW046_18460, MW046_18490.
Lactose <=> alpha-D-Glucose + D-Galactose. Lactose + H2O <=> alpha-D-Glucose + D-Galactose (R01678, EC 3.2.1.23). Catalysed by beta-galactosidase: MW046_14595, MW046_16195, MW046_16225.
Raffinose <=> Sucrose. Raffinose + H2O <=> D-Galactose + Sucrose (R01103, EC 3.2.1.22). Catalysed by alpha-galactosidase: melA (MW046_18455); alpha-galactosidase: MW046_14335.
Melibiose <=> D-Glucose. Melibiose + H2O <=> D-Galactose + D-Glucose (R01101, EC 3.2.1.22). Catalysed by alpha-galactosidase: melA; alpha-galactosidase: MW046_14335.
D-Gal alpha 1->6D-Gal alpha 1->6D-Glucose <=> D-Galactose. D-Gal alpha 1->6D-Gal alpha 1->6D-Glucose + H2O <=> D-Galactose + Melibiose (R05549, EC 3.2.1.22). Catalysed by alpha-galactosidase: melA; alpha-galactosidase: MW046_14335.
Raffinose <=> Stachyose. Stachyose + H2O <=> Raffinose + D-Galactose (R03634, EC 3.2.1.22). Catalysed by alpha-galactosidase: melA; alpha-galactosidase: MW046_14335.
sn-Glycerol 3-phosphate <=> Glycerol. ATP + Glycerol <=> ADP + sn-Glycerol 3-phosphate (R00847, EC 2.7.1.30). Catalysed by glycerol kinase: glpK (MW046_07545).
sn-Glycerol 3-phosphate <=> Glycerone phosphate. sn-Glycerol 3-phosphate + FAD <=> Glycerone phosphate + FADH2 (R00848, EC 1.1.5.3). Catalysed by glycerol-3-phosphate dehydrogenase: glpA (MW046_03180), MW046_18145; glycerol-3-phosphate dehydrogenase subunit B: glpB (MW046_03185).
1,2-Diacyl-3-alpha-D-glucosyl-sn-glycerol <=> alpha-Kojibiosyldiacylglycerol. UDP-glucose + 1,2-Diacyl-3-alpha-D-glucosyl-sn-glycerol <=> UDP + alpha-Kojibiosyldiacylglycerol (R05164, EC 2.4.1.208). Catalysed by 1,2-diacylglycerol-3-alpha-glucose alpha-1,2-glucosyltransferase: MW046_11455.
Lactosylceramide <=> Globotriaosylceramide. H2O + Globotriaosylceramide <=> D-Galactose + Lactosylceramide (R05961, EC 3.2.1.22). Catalysed by alpha-galactosidase: melA; alpha-galactosidase: MW046_14335.
4-(4-Deoxy-alpha-D-gluc-4-enuronosyl)-D-galacturonate <=> 5-Dehydro-4-deoxy-D-glucuronate. 4-(4-Deoxy-alpha-D-gluc-4-enuronosyl)-D-galacturonate <=> 2 5-Dehydro-4-deoxy-D-glucuronate (R04382, EC 4.2.2.6). Catalysed by oligogalacturonide lyase: MW046_14800.
Digalacturonate <=> 4-Deoxy-L-threo-hex-4-enopyranuronate. Digalacturonate <=> 4-Deoxy-L-threo-hex-4-enopyranuronate + D-Galacturonate (R13198, EC 4.2.2.6). Catalysed by oligogalacturonide lyase: MW046_14800.
CDP-diacylglycerol <=> Phosphatidylglycerophosphate. CDP-diacylglycerol + sn-Glycerol 3-phosphate <=> CMP + Phosphatidylglycerophosphate (R01801, EC 2.7.8.5). Catalysed by CDP-diacylglycerol---glycerol-3-phosphate 3-phosphatidyltransferase: MW046_12400.
D-Glucose 6-phosphate <=> D-Glucose. ATP + D-Glucose <=> ADP + D-Glucose 6-phosphate (R00299, EC 2.7.1.2). Catalysed by glucokinase: MW046_06900.
D-Glucose 6-phosphate <=> D-Fructose 6-phosphate (R00771, EC 5.3.1.9). Catalysed by glucose-6-phosphate isomerase: MW046_05365.
D-Glucose 6-phosphate <=> 1D-myo-Inositol 3-phosphate (R07324, EC 5.5.1.4). Catalysed by myo-inositol-1-phosphate synthase: MW046_15010.
Lactosylceramide <=> Glucosylceramide. Lactosylceramide + H2O <=> Glucosylceramide + D-Galactose (R03355, EC 3.2.1.23). Catalysed by beta-galactosidase: MW046_14595, MW046_16195, MW046_16225.
Glutathione <=> Cys-Gly. Glutathione + H2O <=> Cys-Gly + L-Glutamate (R00494, EC 3.4.19.13). Catalysed by gamma-glutamyltranspeptidase / glutathione hydrolase: ggt (MW046_04985).
Glutathione <=> (5-L-Glutamyl)-L-amino acid. Glutathione + L-Amino acid <=> Cys-Gly + (5-L-Glutamyl)-L-amino acid (R01262, EC 2.3.2.2). Catalysed by gamma-glutamyltranspeptidase / glutathione hydrolase: ggt.
R-S-Glutathione <=> R-S-Cysteinylglycine. R-S-Glutathione + H2O <=> R-S-Cysteinylglycine + L-Glutamate (R03916, EC 2.3.2.2). Catalysed by gamma-glutamyltranspeptidase / glutathione hydrolase: ggt.
Nitroalkane <=> Nitrite. Ethylnitronate + Oxygen + Reduced FMN <=> Acetaldehyde + Nitrite + FMN + H2O (R00025, EC 1.13.12.16). Catalysed by nitronate monooxygenase: MW046_00035.
Peptide <=> L-Proline. Peptide + H2O <=> L-Proline + Peptide (R00135, EC 3.4.11.5). Catalysed by proline iminopeptidase: pip (MW046_16395).
(R)-Malate <=> Pyruvate. (R)-Malate + NAD+ <=> Pyruvate + CO2 + NADH + H+ (R00215, EC 1.1.1.83). Catalysed by tartrate dehydrogenase/decarboxylase / D-malate dehydrogenase: MW046_18190.
L-Asparagine <=> L-Aspartate. L-Asparagine + H2O <=> L-Aspartate + Ammonia (R00485, EC 3.5.1.1). Catalysed by L-asparaginase: MW046_18605; L-asparaginase / beta-aspartyl-peptidase: MW046_06980.
Formamide <=> Ammonia. Formamide + H2O <=> Formate + Ammonia (R00524, EC 3.5.1.49). Catalysed by formamidase: MW046_16815, MW046_16825.
L-Asparagine <=> L-Aspartate. ATP + L-Aspartate + L-Glutamine + H2O <=> AMP + Diphosphate + L-Asparagine + L-Glutamate (R00578, EC 6.3.5.4). Catalysed by asparagine synthase (glutamine-hydrolysing): MW046_09885, MW046_15855.
ITP <=> IMP. ITP + H2O <=> IMP + Diphosphate (R00720, EC 3.6.1.66). Catalysed by XTP/dITP diphosphohydrolase: MW046_04600.
ITP <=> IDP. ATP + IDP <=> ADP + ITP (R00722, EC 2.7.4.6). Catalysed by nucleoside-diphosphate kinase: ndk.
Ethanol <=> Acetaldehyde. Ethanol + NAD+ <=> Acetaldehyde + NADH + H+ (R00754, EC 1.1.1.1). Catalysed by alcohol dehydrogenase: MW046_08885; alcohol dehydrogenase, propanol-preferring: MW046_04620.
D-Sorbitol <=> D-Fructose. D-Sorbitol + NAD+ <=> D-Fructose + NADH + H+ (R00875, EC 1.1.1.14). Catalysed by L-iditol 2-dehydrogenase: MW046_12915, MW046_17515, MW046_17985.
ADP-ribose <=> D-Ribose 5-phosphate. ADP-ribose + H2O <=> AMP + D-Ribose 5-phosphate (R01054, EC 3.6.1.13, 3.6.1.-). Catalysed by ADP-ribose diphosphatase: MW046_01305, MW046_03930.
O-Acetyl-L-homoserine <=> L-Homocysteine. O-Acetyl-L-homoserine + Hydrogen sulfide <=> L-Homocysteine + Acetate (R01287, EC 2.5.1.49). Catalysed by O-acetylhomoserine (thiol)-lyase: MW046_05135.
D-Xylose <=> D-Xylonolactone. D-Xylose + NAD+ <=> D-Xylonolactone + NADH + H+ (R01429, EC 1.1.1.121, 1.1.1.175). Catalysed by D-xylose 1-dehydrogenase (NADP+, D-xylono-1,5-lactone-forming): MW046_01520.
D-Xylonate <=> 2-Dehydro-3-deoxy-D-xylonate. D-Xylonate <=> 2-Dehydro-3-deoxy-D-xylonate + H2O (R02429, EC 4.2.1.82). Catalysed by D-xylonate dehydratase: MW046_12885.
2-Dehydro-3-deoxy-D-xylonate <=> 2,5-Dioxopentanoate. 2-Dehydro-3-deoxy-D-xylonate <=> 2,5-Dioxopentanoate + H2O (R09186, EC 4.2.1.141). Catalysed by 2-dehydro-3-deoxy-D-arabinonate dehydratase: MW046_12225.
D-Xylose <=> D-Xylonolactone. D-Xylose + NADP+ <=> D-Xylonolactone + NADPH + H+ (R01430, EC 1.1.1.179). Catalysed by D-xylose 1-dehydrogenase (NADP+, D-xylono-1,5-lactone-forming): MW046_01520.
D-Xylose <=> D-Xylono-1,4-lactone. D-Xylose + NADP+ <=> D-Xylono-1,4-lactone + NADPH + H+ (R12643, EC 1.1.1.424). Catalysed by D-xylose 1-dehydrogenase (NADP+, D-xylono-1,4-lactone-forming): MW046_12180, MW046_12920, MW046_14155, MW046_14340.
D-Xylono-1,4-lactone <=> D-Xylonate. D-Xylono-1,4-lactone + H2O <=> D-Xylonate (R02428, EC 3.1.1.68). Catalysed by D-xylono/L-arabinono-1,4-lactonase: MW046_00305.
Cob(I)alamin <=> Cobamide coenzyme. ATP + Cob(I)alamin <=> Triphosphate + Cobamide coenzyme (R01492, EC 2.5.1.17). Catalysed by cob(I)alamin adenosyltransferase: MW046_02660; cob(I)alamin adenosyltransferase: MW046_07420.
Deoxycytidine <=> dCMP. dCMP + H2O <=> Deoxycytidine + Orthophosphate (R01664, EC 3.1.3.5). Catalysed by 5'/3'-nucleotidase: surE.
Pyridoxal <=> Pyridoxine. Pyridoxine + NADP+ <=> Pyridoxal + NADPH + H+ (R01708, EC 1.1.1.65). Catalysed by pyridoxine 4-dehydrogenase: MW046_07395.
O-Acetyl-L-homoserine <=> L-Homoserine. Acetyl-CoA + L-Homoserine <=> CoA + O-Acetyl-L-homoserine (R01776, EC 2.3.1.31). Catalysed by homoserine O-acetyltransferase/O-succinyltransferase: metX.
O-Acetyl-L-homoserine <=> L-Homocysteine. O-Acetyl-L-homoserine + Thiosulfate + Thioredoxin + H+ <=> L-Homocysteine + Sulfite + Thioredoxin disulfide + Acetate (R02026). Catalysed by O-acetylhomoserine (thiol)-lyase: MW046_05135.
Imidazole-4-acetaldehyde <=> Imidazole-4-acetate. Imidazole-4-acetaldehyde + NAD+ + H2O <=> Imidazole-4-acetate + NADH + H+ (R04065, EC 1.2.1.3). Catalysed by aldehyde dehydrogenase (NAD+): MW046_09770, MW046_09775, MW046_10220, MW046_13800, MW046_15215, MW046_18255.
Nicotinamide-beta-riboside <=> Nicotinamide D-ribonucleotide. Nicotinamide D-ribonucleotide + H2O <=> Nicotinamide-beta-riboside + Orthophosphate (R02323, EC 3.1.3.5). Catalysed by 5'/3'-nucleotidase: surE.
Nicotinamide D-ribonucleotide <=> NAD+. ATP + Nicotinamide D-ribonucleotide <=> Diphosphate + NAD+ (R00137, EC 2.7.7.1). Catalysed by nicotinamide-nucleotide adenylyltransferase: MW046_10625.
Nicotinamide D-ribonucleotide <=> Nicotinate D-ribonucleotide. Nicotinamide D-ribonucleotide + H2O <=> Nicotinate D-ribonucleotide + Ammonia (R02322, EC 3.5.1.42). Catalysed by nicotinamide-nucleotide amidase: MW046_10435.
L-Rhamnulose <=> L-Rhamnulose 1-phosphate. ATP + L-Rhamnulose <=> ADP + L-Rhamnulose 1-phosphate (R03014, EC 2.7.1.5). Catalysed by rhamnulokinase: MW046_17970.
L-Rhamnonate <=> 2-Dehydro-3-deoxy-L-rhamnonate. L-Rhamnonate <=> 2-Dehydro-3-deoxy-L-rhamnonate + H2O (R03774, EC 4.2.1.90). Catalysed by L-rhamnonate dehydratase: MW046_12040.
2,4-Diketo-3-deoxy-L-fuconate <=> (S)-Lactate. 2,4-Diketo-3-deoxy-L-fuconate + H2O <=> (S)-Lactate + Pyruvate (R10691, EC 3.7.1.26). Catalysed by 2,4-didehydro-3-deoxy-L-rhamnonate hydrolase: MW046_12060.
Deoxycytidine <=> Deoxyuridine. Deoxycytidine + H2O <=> Deoxyuridine + Ammonia (R02485, EC 3.5.4.5). Catalysed by cytidine deaminase: cdd.
Deoxyuridine <=> dUMP. ATP + Deoxyuridine <=> ADP + dUMP (R02099, EC 2.7.1.21). Catalysed by thymidine kinase: MW046_14590.
Deoxyuridine <=> dUMP. dUMP + H2O <=> Deoxyuridine + Orthophosphate (R02102, EC 3.1.3.5). Catalysed by 5'/3'-nucleotidase: surE.
Deoxyuridine <=> Uracil. Deoxyuridine + Orthophosphate <=> Uracil + 2-Deoxy-D-ribose 1-phosphate (R02484, EC 2.4.2.3). Catalysed by uridine phosphorylase: MW046_09560.
(R)-S-Lactoylglutathione <=> Methylglyoxal. (R)-S-Lactoylglutathione <=> Glutathione + Methylglyoxal (R02530, EC 4.4.1.5). Catalysed by lactoylglutathione lyase: MW046_10910.
beta-D-Fructose 6-phosphate <=> alpha-D-Glucose 6-phosphate. alpha-D-Glucose 6-phosphate <=> beta-D-Fructose 6-phosphate (R02740, EC 5.3.1.9). Catalysed by glucose-6-phosphate isomerase: MW046_05365.
2-Deoxy-D-ribose 1-phosphate <=> 2-Deoxy-D-ribose 5-phosphate (R02749, EC 5.4.2.7). Catalysed by phosphopentomutase: MW046_09590.
2-Deoxy-D-ribose 5-phosphate <=> D-Glyceraldehyde 3-phosphate. 2-Deoxy-D-ribose 5-phosphate <=> D-Glyceraldehyde 3-phosphate + Acetaldehyde (R01066, EC 4.1.2.4). Catalysed by deoxyribose-phosphate aldolase: deoC (MW046_02665).
3-Oxoacyl-[acyl-carrier protein] <=> (3R)-3-Hydroxyacyl-[acyl-carrier protein]. (3R)-3-Hydroxyacyl-[acyl-carrier protein] + NADP+ <=> 3-Oxoacyl-[acyl-carrier protein] + NADPH + H+ (R02767, EC 1.1.1.100). Catalysed by 3-oxoacyl-[acyl-carrier protein] reductase: fabG, MW046_02500, MW046_06060, MW046_13510, MW046_18125, MW046_18520.
XTP <=> Xanthosine 5'-phosphate. XTP + H2O <=> Xanthosine 5'-phosphate + Diphosphate (R02720, EC 3.6.1.66). Catalysed by XTP/dITP diphosphohydrolase: MW046_04600.
Reduced coenzyme F420 <=> Coenzyme F420. Coenzyme F420 + Hydrogen <=> Reduced coenzyme F420 (R03025, EC 1.12.98.1). Catalysed by coenzyme F420 hydrogenase subunit beta: MW046_02360.
4-Trimethylammoniobutanal <=> 4-Trimethylammoniobutanoate. 4-Trimethylammoniobutanal + NAD+ + H2O <=> 4-Trimethylammoniobutanoate + NADH + H+ (R03283, EC 1.2.1.3). Catalysed by aldehyde dehydrogenase (NAD+): MW046_09770, MW046_09775, MW046_10220, MW046_13800, MW046_15215, MW046_18255.
2',3'-Cyclic AMP <=> 3'-AMP. 2',3'-Cyclic AMP + H2O <=> 3'-AMP (R03537, EC 3.1.4.16). Catalysed by 2',3'-cyclic-nucleotide 2'-phosphodiesterase / 3'-nucleotidase: MW046_08170, MW046_18280.
3'-AMP <=> Adenosine. 3'-AMP + H2O <=> Adenosine + Orthophosphate (R01562, EC 3.1.3.6). Catalysed by 2',3'-cyclic-nucleotide 2'-phosphodiesterase / 3'-nucleotidase: MW046_08170, MW046_18280; 5'/3'-nucleotidase: surE.
2',3'-Cyclic UMP <=> 3'-UMP. 2',3'-Cyclic UMP + H2O <=> 3'-UMP (R03538, EC 3.1.4.16). Catalysed by 2',3'-cyclic-nucleotide 2'-phosphodiesterase / 3'-nucleotidase: MW046_08170, MW046_18280.
3'-UMP <=> Uridine. 3'-UMP + H2O <=> Uridine + Orthophosphate (R01877, EC 3.1.3.6). Catalysed by 2',3'-cyclic-nucleotide 2'-phosphodiesterase / 3'-nucleotidase: MW046_08170, MW046_18280; 5'/3'-nucleotidase: surE.
Carbamate <=> Carbamoyl phosphate. ATP + Carbamate <=> ADP + Carbamoyl phosphate (R01395, EC 6.3.5.5). Catalysed by carbamoyl-phosphate synthase large subunit: carB; carbamoyl-phosphate synthase small subunit: carA.
L-Selenocysteine <=> L-Alanine + Hydrogen selenide. L-Selenocysteine + Reduced acceptor <=> Hydrogen selenide + L-Alanine + Acceptor (R03599, EC 4.4.1.16). Catalysed by cysteine desulfurase / selenocysteine lyase: MW046_07055.
Selenophosphoric acid <=> L-Selenocysteinyl-tRNA(Sec). L-Seryl-tRNA(Sec) + Selenophosphoric acid <=> L-Selenocysteinyl-tRNA(Sec) + Orthophosphate (R08219, EC 2.9.1.1). Catalysed by L-seryl-tRNA(Ser) seleniumtransferase: MW046_00600.
Glutaminyl-tRNA <=> L-Glutamyl-tRNA(Gln). Glutaminyl-tRNA + L-Glutamate + Orthophosphate + ADP <=> L-Glutamyl-tRNA(Gln) + L-Glutamine + ATP + H2O (R03905, EC 6.3.5.7). Catalysed by aspartyl-tRNA(Asn)/glutamyl-tRNA(Gln) amidotransferase subunit A: gatA (MW046_00750); aspartyl-tRNA(Asn)/glutamyl-tRNA(Gln) amidotransferase subunit B: gatB (MW046_08275); aspartyl-tRNA(Asn)/glutamyl-tRNA(Gln) amidotransferase subunit C: gatC (MW046_00755); glutamyl-tRNA(Gln) amidotransferase subunit E: gatE (MW046_05495); glutamyl-tRNA(Gln) amidotransferase subunit D: gatD (MW046_12685).
2',3'-Cyclic CMP <=> 3'-CMP. 2',3'-Cyclic CMP + H2O <=> 3'-CMP (R03929, EC 3.1.4.16). Catalysed by 2',3'-cyclic-nucleotide 2'-phosphodiesterase / 3'-nucleotidase: MW046_08170, MW046_18280.
3'-CMP <=> Cytidine. 3'-CMP + H2O <=> Cytidine + Orthophosphate (R02370, EC 3.1.3.6). Catalysed by 2',3'-cyclic-nucleotide 2'-phosphodiesterase / 3'-nucleotidase: MW046_08170, MW046_18280; 5'/3'-nucleotidase: surE.
alpha-D-Galactosyl-(1->4)-beta-D-galactosyl-(1->4)-beta-D-glucosyl-(1<->1)-ceramide <=> Lactosylceramide. alpha-D-Galactosyl-(1->4)-beta-D-galactosyl-(1->4)-beta-D-glucosyl-(1<->1)-ceramide + H2O <=> D-Galactose + Lactosylceramide (R03618, EC 3.2.1.22). Catalysed by alpha-galactosidase: melA; alpha-galactosidase: MW046_14335.
2-Methylbut-2-enoyl-CoA <=> (S)-2-Methylbutanoyl-CoA. (S)-2-Methylbutanoyl-CoA + Acceptor <=> 2-Methylbut-2-enoyl-CoA + Reduced acceptor (R03172, EC 1.3.8.7). Catalysed by acyl-CoA dehydrogenase: MW046_00105, MW046_14705, MW046_17765.
4-Hydroxyphenylethanol <=> 4-Hydroxyphenylacetaldehyde. 4-Hydroxyphenylethanol + NAD+ <=> 4-Hydroxyphenylacetaldehyde + NADH + H+ (R04304, EC 1.1.1.90). Catalysed by aryl-alcohol dehydrogenase: MW046_13645.
5-Hydroxyindoleacetaldehyde <=> 5-Hydroxyindoleacetate. 5-Hydroxyindoleacetaldehyde + NAD+ + H2O <=> 5-Hydroxyindoleacetate + H+ + NADH (R04903, EC 1.2.1.3). Catalysed by aldehyde dehydrogenase (NAD+): MW046_09770, MW046_09775, MW046_10220, MW046_13800, MW046_15215, MW046_18255.
Se-Methyl-L-selenocysteine <=> Methaneselenol. Se-Methyl-L-selenocysteine + H2O <=> Pyruvate + Ammonia + Methaneselenol (R09366, EC 4.4.1.1). Catalysed by cystathionine gamma-lyase: MW046_17030.
Selenohomocysteine <=> L-Selenomethionine. Selenohomocysteine + 5-Methyltetrahydropteroyltri-L-glutamate <=> L-Selenomethionine + Tetrahydropteroyltri-L-glutamate (R09365, EC 2.1.1.14). Catalysed by 5-methyltetrahydropteroyltriglutamate--homocysteine methyltransferase: MW046_01485, MW046_01490, MW046_18355.
L-Selenomethionine <=> Methaneselenol. L-Selenomethionine + H2O <=> Methaneselenol + Ammonia + 2-Oxobutanoate (R04770, EC 4.4.1.1). Catalysed by cystathionine gamma-lyase: MW046_17030.
L-Selenomethionine <=> Selenomethionyl-tRNA(Met). ATP + L-Selenomethionine + tRNA(Met) <=> AMP + Diphosphate + Selenomethionyl-tRNA(Met) (R04773, EC 6.1.1.10). Catalysed by methionyl-tRNA synthetase: metG (MW046_10550), metG (MW046_18800).
D-Urobilinogen <=> Bilirubin beta-diglucuronide. Bilirubin beta-diglucuronide + 2 H2O + 3 Reduced acceptor <=> D-Urobilinogen + 2 D-Glucuronate + 3 Acceptor (R04979, EC 3.2.1.31). Catalysed by beta-glucuronidase: MW046_16230.
2',3'-Cyclic GMP <=> Guanosine 3'-phosphate. 2',3'-Cyclic GMP + H2O <=> Guanosine 3'-phosphate (R05135, EC 3.1.4.16). Catalysed by 2',3'-cyclic-nucleotide 2'-phosphodiesterase / 3'-nucleotidase: MW046_08170, MW046_18280.
Guanosine 3'-phosphate <=> Guanosine. Guanosine 3'-phosphate + H2O <=> Guanosine + Orthophosphate (R02148, EC 3.1.3.6). Catalysed by 2',3'-cyclic-nucleotide 2'-phosphodiesterase / 3'-nucleotidase: MW046_08170, MW046_18280; 5'/3'-nucleotidase: surE.
trans-3-Chloroacrylic acid <=> trans-3-Chloroallyl aldehyde. trans-3-Chloroallyl aldehyde + H2O <=> trans-3-Chloroacrylic acid + 2 H+ (R05237, EC 1.2.1.3). Catalysed by aldehyde dehydrogenase (NAD+): MW046_09770, MW046_09775, MW046_10220, MW046_13800, MW046_15215, MW046_18255.
trans-3-Chloroallyl aldehyde <=> trans-3-Chloro-2-propene-1-ol. trans-3-Chloro-2-propene-1-ol + NAD+ <=> trans-3-Chloroallyl aldehyde + NADH + H+ (R05233, EC 1.1.1.1). Catalysed by alcohol dehydrogenase: MW046_08885; alcohol dehydrogenase, propanol-preferring: MW046_04620.
cis-3-Chloroacrylic acid <=> cis-3-Chloroallyl aldehyde. cis-3-Chloroallyl aldehyde + H2O <=> cis-3-Chloroacrylic acid + 2 H+ (R05238, EC 1.2.1.3). Catalysed by aldehyde dehydrogenase (NAD+): MW046_09770, MW046_09775, MW046_10220, MW046_13800, MW046_15215, MW046_18255.
cis-3-Chloroallyl aldehyde <=> cis-3-Chloro-2-propene-1-ol. cis-3-Chloro-2-propene-1-ol + NAD+ <=> cis-3-Chloroallyl aldehyde + NADH + H+ (R05234, EC 1.1.1.1). Catalysed by alcohol dehydrogenase: MW046_08885; alcohol dehydrogenase, propanol-preferring: MW046_04620.
Chloroacetic acid <=> Chloroacetaldehyde. Chloroacetaldehyde + NAD+ + H2O <=> Chloroacetic acid + NADH + H+ (R05286, EC 1.2.1.3). Catalysed by aldehyde dehydrogenase (NAD+): MW046_09770, MW046_09775, MW046_10220, MW046_13800, MW046_15215, MW046_18255.
Chloroacetic acid <=> Glycolate. Chloroacetic acid + H2O <=> Glycolate + Hydrochloric acid (R05287, EC 3.8.1.2). Catalysed by 2-haloacid dehalogenase: MW046_02480, MW046_13630.
4-Chlorocatechol <=> 5-Chloro-2-hydroxymuconic semialdehyde. 4-Chlorocatechol + Oxygen <=> 5-Chloro-2-hydroxymuconic semialdehyde (R05406, EC 1.13.11.2). Catalysed by catechol 2,3-dioxygenase: MW046_04055.
Cobalt-precorrin 3 <=> Cobalt-precorrin 4. Cobalt-precorrin 3 + S-Adenosyl-L-methionine <=> Cobalt-precorrin 4 + S-Adenosyl-L-homocysteine (R05809, EC 2.1.1.131). Catalysed by precorrin-3B C17-methyltransferase / cobalt-factor III methyltransferase: MW046_12735, cobJ.
L-Allothreonine <=> Glycine. L-Allothreonine <=> Glycine + Acetaldehyde (R06171, EC 4.1.2.48). Catalysed by threonine aldolase: MW046_01210.
(R,R)-Tartaric acid <=> 2-Hydroxy-3-oxosuccinate. (R,R)-Tartaric acid + NAD+ <=> 2-Hydroxy-3-oxosuccinate + NADH + H+ (R06180, EC 1.1.1.93). Catalysed by tartrate dehydrogenase/decarboxylase / D-malate dehydrogenase: MW046_18190.
(R)-Lipoate <=> Lipoyl-AMP. ATP + (R)-Lipoate <=> Diphosphate + Lipoyl-AMP (R07770, EC 6.3.1.20). Catalysed by lipoate---protein ligase: MW046_08030, MW046_17295.
Linamarin <=> Acetone cyanohydrin. Linamarin + H2O <=> Acetone cyanohydrin + beta-D-Glucose (R10040, EC 3.2.1.21). Catalysed by beta-glucosidase: MW046_08680, MW046_14600.
(S)-2-Aminobutanoate <=> 2-Oxobutanoate. (S)-2-Aminobutanoate + 2-Oxoglutarate <=> 2-Oxobutanoate + L-Glutamate (R10991, EC 2.6.1.42). Catalysed by branched-chain amino acid aminotransferase: MW046_10810, MW046_11895.
(R)-Lipoate <=> Enzyme N6-(lipoyl)lysine. ATP + (R)-Lipoate + [Lipoyl-carrier protein]-L-lysine <=> Protein N6-(lipoyl)lysine + AMP + Diphosphate (R11143, EC 6.3.1.20). Catalysed by lipoate---protein ligase: MW046_08030, MW046_17295.
(R)-Lipoate <=> Lipoylprotein. ATP + (R)-Lipoate + Glycine cleavage system H <=> Lipoylprotein + AMP + Diphosphate (R12433, EC 6.3.1.20). Catalysed by lipoate---protein ligase: MW046_08030, MW046_17295.
Dihydrolipoate <=> Dihydrolipoyl-AMP. ATP + Dihydrolipoate <=> Dihydrolipoyl-AMP + Diphosphate (R12434). Catalysed by lipoate---protein ligase: MW046_08030, MW046_17295.
Daidzin <=> Daidzein. Daidzin + H2O <=> Daidzein + beta-D-Glucose (R13051, EC 3.2.1.21). Catalysed by beta-glucosidase: MW046_08680, MW046_14600.

[Other genes on the map]
ahaH (MW046_08950): V/A-type H+/Na+-transporting ATPase subunit G/H [K02107]
MW046_08920: ATP synthase subunit A [K02117; EC 7.1.2.2, 7.2.2.1]
MW046_08915: ATP synthase subunit B [K02118]
MW046_03035: V-type ATP synthase subunit D [K02120]
MW046_08935: V-type ATP synthase subunit E [K02121]
MW046_08925: V-type ATP synthase subunit F [K02122]
MW046_04780: cbb3-type cytochrome c oxidase subunit I [K02274; EC 7.1.1.9]
MW046_08015: cbb3-type cytochrome c oxidase subunit I [K02274; EC 7.1.1.9]
MW046_17570: cbb3-type cytochrome c oxidase subunit I [K02274; EC 7.1.1.9]
coxB (MW046_05240): cytochrome c oxidase subunit II [K02275; EC 7.1.1.9]
coxB (MW046_11410): cytochrome c oxidase subunit II [K02275; EC 7.1.1.9]
coxB (MW046_17565): cytochrome c oxidase subunit II [K02275; EC 7.1.1.9]
MW046_08415: cytochrome c oxidase subunit 3 [K02276; EC 7.1.1.9]
MW046_17590: heme-copper oxidase subunit III [K02276; EC 7.1.1.9]
MW046_11400: cytochrome C oxidase subunit IV family protein [K02277; EC 7.1.1.9]
MW046_09545: NAD(P)/FAD-dependent oxidoreductase [K03885; EC 1.6.5.9]
MW046_11405: cbb3-type cytochrome c oxidase subunit I [K15408; EC 7.1.1.9]
MW046_00640: glucose 1-dehydrogenase [K22969; EC 1.1.1.47]
MW046_07360: glucose 1-dehydrogenase [K22969; EC 1.1.1.47]

[Modules complete in this genome]
Valine/isoleucine biosynthesis, pyruvate => valine / 2-oxobutanoate => isoleucine (M00019)
Cysteine biosynthesis, serine => cysteine (M00021)
Tryptophan biosynthesis, chorismate => tryptophan (M00023)
C10-C20 isoprenoid biosynthesis, bacteria (M00364)
C10-C20 isoprenoid biosynthesis, archaea (M00365)
De novo purine biosynthesis, PRPP + glutamine => IMP (M00048)
Adenine ribonucleotide biosynthesis, IMP => ADP,ATP (M00049)
De novo pyrimidine biosynthesis, glutamine (+ PRPP) => UMP (M00051)
Pyrimidine ribonucleotide biosynthesis, UMP => UDP/UTP,CDP/CTP (M00052)
Deoxyribonucleotide biosynthesis, ADP/GDP/CDP/UDP => dATP/dGTP/dCTP/dUTP (M00053)
beta-Oxidation, acyl-CoA synthesis (M00086)
Histidine degradation, histidine => N-formiminoglutamate => glutamate (M00045)
Succinate dehydrogenase, prokaryotes (M00149)
Citrate cycle, first carbon oxidation, oxaloacetate => 2-oxoglutarate (M00010)
Citrate cycle, second carbon oxidation, 2-oxoglutarate => oxaloacetate (M00011)
Glyoxylate cycle (M00012)
Glycolysis, core module involving three-carbon compounds (M00002)
PRPP biosynthesis, ribose-5P => PRPP (M00005)
Citrate cycle (TCA cycle, Krebs cycle) (M00009)
Threonine biosynthesis, aspartate => homoserine => threonine (M00018)
F420 biosynthesis, archaea (M00378)
Ornithine biosynthesis, mediated by LysW, glutamate => ornithine (M00763)
Isoleucine biosynthesis, pyruvate => 2-oxobutanoate (M00535)
Cytochrome c oxidase, prokaryotes (M00155)
Glycine cleavage system (M00621)
Assimilatory nitrate reduction, nitrate => ammonia (M00531)
Isoleucine biosynthesis, threonine => 2-oxobutanoate => isoleucine (M00570)
V/A-type ATPase, prokaryotes (M00159)
Leucine biosynthesis, 2-oxoisovalerate => 2-oxoisocaproate (M00432)
CAM (Crassulacean acid metabolism), dark (M00168)
Pyruvate oxidation, pyruvate => acetyl-CoA (M00307)
C5 isoprenoid biosynthesis, mevalonate pathway, archaea (M00849)
Arginine biosynthesis, ornithine => arginine (M00844)
Molybdenum cofactor biosynthesis, GTP => molybdenum cofactor (M00880)
Pyrimidine deoxyribonucleotide biosynthesis, UDP => dTTP (M00938)
Coenzyme A biosynthesis, archaea, 2-oxoisovalerate => 4-phosphopantoate => CoA (M00914)
UDP-GlcNAc biosynthesis, prokaryotes, Fru-6P => UDP-GlcNAc (M00909)
Pyridoxal phosphate biosynthesis, R5P + glyceraldehyde-3P + glutamine => pyridoxal-P (M00916)
Biotin biosynthesis, BioU pathway, pimeloyl-ACP/CoA => biotin (M00950)
Thiamine biosynthesis, archaea, AIR (+ NAD+) => TMP/TPP (M00896)
Bacterioruberin biosynthesis, archaea, lycopene => bacterioruberin (M01041)
UDP-ManNAcA biosynthesis, UDP-GlcNAc => UDP-ManNAcA (M01014)
Methylcitrate cycle (M00982)

[Related pathways]
Glycolysis / Gluconeogenesis; Citrate cycle (TCA cycle); Pentose phosphate pathway; Pentose and glucuronate interconversions; Fructose and mannose metabolism; Galactose metabolism; Ascorbate and aldarate metabolism; Fatty acid biosynthesis; Fatty acid degradation; Ubiquinone and other terpenoid-quinone biosynthesis; Oxidative phosphorylation; Arginine biosynthesis; Purine metabolism; Pyrimidine metabolism; Alanine, aspartate and glutamate metabolism; Glycine, serine and threonine metabolism; Monobactam biosynthesis; Cysteine and methionine metabolism; Valine, leucine and isoleucine degradation; Valine, leucine and isoleucine biosynthesis; Lysine biosynthesis; Lysine degradation; Arginine and proline metabolism; Histidine metabolism; Tyrosine metabolism; Phenylalanine metabolism; Chlorocyclohexane and chlorobenzene degradation; Benzoate degradation; Tryptophan metabolism; Phenylalanine, tyrosine and tryptophan biosynthesis; Novobiocin biosynthesis; Phenazine biosynthesis; beta-Alanine metabolism; Taurine and hypotaurine metabolism; Selenocompound metabolism; Cyanoamino acid metabolism; D-Amino acid metabolism; Glutathione metabolism; Starch and sucrose metabolism; Other glycan degradation; Amino sugar and nucleotide sugar metabolism; Streptomycin biosynthesis; Exopolysaccharide biosynthesis; Teichoic acid biosynthesis; Glycerolipid metabolism; Inositol phosphate metabolism; Glycerophospholipid metabolism; alpha-Linolenic acid metabolism; Sphingolipid metabolism; Pyruvate metabolism; Dioxin degradation; Xylene degradation; Chloroalkane and chloroalkene degradation; Naphthalene degradation; Aminobenzoate degradation; Glyoxylate and dicarboxylate metabolism; Propanoate metabolism; Butanoate metabolism; C5-Branched dibasic acid metabolism; One carbon pool by folate; Methane metabolism; Carbon fixation by Calvin cycle; Other carbon fixation pathways; Thiamine metabolism; Riboflavin metabolism; Vitamin B6 metabolism; Nicotinate and nicotinamide metabolism; Pantothenate and CoA biosynthesis; Biotin metabolism; Lipoic acid metabolism; Folate biosynthesis; Porphyrin metabolism; Terpenoid backbone biosynthesis; Carotenoid biosynthesis; Pinene, camphor and geraniol degradation; Nitrogen metabolism; Sulfur metabolism; Degradation of flavonoids; Biosynthesis of various plant secondary metabolites
